# Vitamin B6 metabolism - Escherichia coli ABU 83972
KEGG pathway eab00750
Organism: Escherichia coli ABU 83972 (Prokaryotes > Bacteria > Enterobacteria > Escherichia)
Genes are placed on KEGG's reference pathway by orthology. The organism may not use every step.
Class: Metabolism > Metabolism of cofactors and vitamins

Pyridoxal phosphate biosynthesis, erythrose-4P => pyridoxal-P (module M00124, complete in this genome)
1. D-Erythrose 4-phosphate <=> 4-Phospho-D-erythronate. D-Erythrose 4-phosphate + NAD+ + H2O <=> 4-Phospho-D-erythronate + NADH + H+ (R01825, EC 1.2.1.72). Catalysed by D-erythrose 4-phosphate dehydrogenase: epd (ECABU_c32070).
2. 4-Phospho-D-erythronate <=> 2-Oxo-3-hydroxy-4-phosphobutanoate. 4-Phospho-D-erythronate + NAD+ <=> 2-Oxo-3-hydroxy-4-phosphobutanoate + NADH + H+ (R04210, EC 1.1.1.290). Catalysed by erythronate-4-phosphate dehydrogenase: pdxB (ECABU_c26530).
3. 2-Oxo-3-hydroxy-4-phosphobutanoate <=> O-Phospho-4-hydroxy-L-threonine. O-Phospho-4-hydroxy-L-threonine + 2-Oxoglutarate <=> 2-Oxo-3-hydroxy-4-phosphobutanoate + L-Glutamate (R05085, EC 2.6.1.52). Catalysed by phosphoserine aminotransferase: serC (ECABU_c09450).
4. O-Phospho-4-hydroxy-L-threonine => 2-Amino-3-oxo-4-phosphonooxybutyrate. O-Phospho-4-hydroxy-L-threonine + NAD+ <=> 2-Amino-3-oxo-4-phosphonooxybutyrate + NADH + H+ (R05681, EC 1.1.1.262). Catalysed by 4-hydroxythreonine-4-phosphate dehydrogenase: pdxA (ECABU_c00600).
5. 2-Amino-3-oxo-4-phosphonooxybutyrate => 3-Amino-2-oxopropyl phosphate. 2-Amino-3-oxo-4-phosphonooxybutyrate <=> 3-Amino-2-oxopropyl phosphate + CO2 (R07406, EC 1.1.1.262). Catalysed by 4-hydroxythreonine-4-phosphate dehydrogenase: pdxA.
6. 3-Amino-2-oxopropyl phosphate => Pyridoxine phosphate. 3-Amino-2-oxopropyl phosphate + 1-Deoxy-D-xylulose 5-phosphate <=> Pyridoxine phosphate + Orthophosphate + 2 H2O (R05838, EC 2.6.99.2). Catalysed by pyridoxine 5-phosphate synthase: pdxJ (ECABU_c28660).
7. Pyridoxine phosphate => Pyridoxal phosphate. Pyridoxine phosphate + Oxygen <=> Hydrogen peroxide + Pyridoxal phosphate (R00278, EC 1.4.3.5). Catalysed by pyridoxamine 5'-phosphate oxidase: pdxH (ECABU_c18910).

Further reactions
  O-Phospho-4-hydroxy-L-threonine => 4-Hydroxy-L-threonine. O-Phospho-4-hydroxy-L-threonine + H2O <=> 4-Hydroxy-L-threonine + Orthophosphate (R05086, EC 4.2.3.1). Catalysed by threonine synthase: thrC (ECABU_c00030).
  Pyridoxine <=> Pyridoxal. Pyridoxine + NADP+ <=> Pyridoxal + NADPH + H+ (R01708, EC 1.1.1.65). Catalysed by pyridoxine 4-dehydrogenase: ydbC (ECABU_c16410).
  Pyridoxal => Pyridoxal phosphate. ATP + Pyridoxal <=> ADP + Pyridoxal phosphate (R00174, EC 2.7.1.35). Catalysed by pyridoxine kinase: pdxK (ECABU_c27390), pdxY (ECABU_c18890).
  Pyridoxine <=> Pyridoxal. Pyridoxine + Oxygen <=> Pyridoxal + Hydrogen peroxide (R01711, EC 1.4.3.5). Catalysed by pyridoxamine 5'-phosphate oxidase: pdxH.
  Pyridoxine => Pyridoxine phosphate. ATP + Pyridoxine <=> ADP + Pyridoxine phosphate (R01909, EC 2.7.1.35). Catalysed by pyridoxine kinase: pdxK, pdxY.
  Pyridoxamine phosphate => Pyridoxal phosphate. Pyridoxamine phosphate + H2O + Oxygen <=> Pyridoxal phosphate + Ammonia + Hydrogen peroxide (R00277, EC 1.4.3.5). Catalysed by pyridoxamine 5'-phosphate oxidase: pdxH.
  Pyridoxamine <=> Pyridoxal. Pyridoxamine + H2O + Oxygen <=> Pyridoxal + Ammonia + Hydrogen peroxide (R01710, EC 1.4.3.5). Catalysed by pyridoxamine 5'-phosphate oxidase: pdxH.
  Pyridoxamine => Pyridoxamine phosphate. ATP + Pyridoxamine <=> ADP + Pyridoxamine phosphate (R02493, EC 2.7.1.35). Catalysed by pyridoxine kinase: pdxK, pdxY.

Modules complete in this genome
  Pyridoxal phosphate biosynthesis, erythrose-4P => pyridoxal-P (M00124)
